One subsystem of SRR9275217.asm1 (Gibbons-Lab/2021_microbiome_course_data), a genome-scale metabolic model of an organism or community that the file does not name: 16 reactions and 22 genes.
The model file names no subsystems; reactions are grouped by the subsystem or pathway that their identifiers have in BiGG, VMH, KEGG or MetaCyc, so a group may be only a fragment of its pathway.

reaction | equation | compartment | EC | gene rule | PMID
Aspartate kinase | L-Aspartate + ATP ⇌ 4-Phospho-L-aspartate + ADP | cytosol | 2.7.2.4 | k141_694_28 or k141_767_24 | -
Aspartate-semialdehyde dehydrogenase | L-Aspartate 4-semialdehyde + NADP+ + Phosphate ⇌ 4-Phospho-L-aspartate + H+ + NADPH | cytosol | 1.2.1.11 | k141_767_22 | -
L-allo-threonine dehydrogenase | L-Allo-threonine + NADP+ ⇌ L-2-Amino-3-oxobutanoate + H+ + NADPH | cytosol | 1.1.1.381 | - | -
Homoserine dehydrogenase (NADPH) | L-Homoserine + NADP+ ⇌ L-Aspartate 4-semialdehyde + H+ + NADPH | cytosol | 1.1.1.3 | k141_104_20 or k141_59_1 or k141_767_24 | -
Dihydrodipicolinate synthase | L-Aspartate 4-semialdehyde + Pyruvate → 2,3-Dihydrodipicolinate + 2 H2O + H+ | cytosol | - | k141_314_18 or k141_423_49 | -
Dihydrodipicolinate reductase (NADPH) | 2,3-Dihydrodipicolinate + H+ + NADPH → NADP+ + 2,3,4,5-Tetrahydrodipicolinate | cytosol | 1.3.1.26 | k141_314_19 | -
Tetrahydrodipicolinate succinylase | H2O + Succinyl-CoA + 2,3,4,5-Tetrahydrodipicolinate → CoA + N-Succinyl-2-L-amino-6-oxoheptanedioate | cytosol | 2.3.1.117 | k141_215_29 | -
Succinyldiaminopimelate transaminase | 2-Oxoglutarate + N-Succinyl-LL-2,6-diaminoheptanedioate ⇌ L-Glutamate + N-Succinyl-2-L-amino-6-oxoheptanedioate | cytosol | 2.6.1.17 | k141_122_5 or k141_452_28 or k141_628_154 or k141_93_34 | -
Homoserine kinase | ATP + L-Homoserine → ADP + H+ + O-Phospho-L-homoserine | cytosol | 2.7.1.39 | k141_104_19 | -
Threonine synthase | H2O + O-Phospho-L-homoserine → Phosphate + L-Threonine | cytosol | 4.2.3.1 | k141_628_181 | -
Threonine aldolase | L-Threonine → Acetaldehyde + Glycine | cytosol | 4.1.2.48, 4.1.2.5 | k141_628_117 or k141_628_182 | -
Succinyl-diaminopimelate desuccinylase | H2O + N-Succinyl-LL-2,6-diaminoheptanedioate → LL-2,6-Diaminoheptanedioate + Succinate | cytosol | 3.5.1.18 | k141_104_11 | -
Diaminopimelate epimerase | LL-2,6-Diaminoheptanedioate ⇌ Meso-2,6-Diaminoheptanedioate | cytosol | 5.1.1.7 | k141_149_41 | -
Diaminopimelate decarboxylase | Meso-2,6-Diaminoheptanedioate + H+ → CO2 + L-Lysine | cytosol | 4.1.1.20 | k141_104_21 | -
Lysine decarboxylase | H+ + L-Lysine → 1,5-Diaminopentane + CO2 | cytosol | 4.1.1.18 | k141_78_2 or k141_99_24 | -
L-allo-Threonine Aldolase | L-Allo-threonine → Acetaldehyde + Glycine | cytosol | - | k141_628_182 | -

Genes: k141_767_22, k141_694_28, k141_767_24, k141_104_21, k141_149_41, k141_314_19, k141_314_18, k141_423_49, k141_104_20, k141_59_1, k141_104_19, k141_78_2, k141_99_24, k141_104_11, k141_122_5, k141_452_28, k141_628_154, k141_93_34, k141_215_29, k141_628_117, k141_628_182, k141_628_181

Subsystem: Threonine and Lysine Metabolism